# Nitrogen cycle - Phoenix dactylifera (date palm)
KEGG pathway pda01310
Organism: Phoenix dactylifera (date palm) (Eukaryotes > Plants > Monocots > Palm family)
Derived from the reference map by orthology, which does not show that the pathway is active here.
Class: Pathway map

This map is essentially the same as map00910 Nitrogen metabolism, but an emphasis here is how chemical compounds are transformed as a biogeochemical cycle and how different microorganisms are involved in specific transformation processes represented by KEGG module M numbers. They include: nitrogen fixation of converting atmospheric nitrogen to ammonia by diazotrophs, such as Rhizobium and Klebsiella, nitrification or oxidation of ammonia to nitrite and nitrate by denitrifying bacteria, such as Nitrosospira, denitrification or reduction of nitrate ultimately to molecular nitrogen by denitrifying bacteria, such as Pseudomonas, dissimilatory nitrate reduction from nitrate to ammonia by many bacteria including Enterobacteria, and annamox or anaerobic ammonium oxidation for conversion of nitrite and ammonium ion directly to molecular nitrogen by certain Planctomycetota. In the nitrogen cycle, eukaryotes are involved only in the energy-consuming assimilatory nitrate reduction. More details of organism groups responsible for each transformation step can be viewed from Taxonomy mapping.

Assimilatory nitrate reduction, nitrate => ammonia (module M00531, complete in this genome):
Step 1: Nitrate => Nitrite. Nitrite + NAD+ + H2O <=> Nitrate + NADH + H+ (R00794, EC 1.7.1.1, 1.7.1.2). Catalysed by nitrate reductase (NAD(P)H): 103710540, 120108364. Alternatively: Nitrite + NADP+ + H2O <=> Nitrate + NADPH + H+ (R00796, EC 1.7.1.2, 1.7.1.3). Catalysed by nitrate reductase (NAD(P)H): 103710540, 120108364.
Step 2: Nitrite => Ammonia. Ammonia + 2 H2O + 6 Oxidized ferredoxin <=> Nitrite + 6 Reduced ferredoxin + 6 H+ (R00790, EC 1.7.7.1). Catalysed by ferredoxin-nitrite reductase: NIR1 (103698157).

Modules complete in this genome:
  Assimilatory nitrate reduction, nitrate => ammonia (M00531)
